Path2Models BMID000000142663: Fatty acid elongation
Organism: Glaciecola psychrophila 170
20 reactions and 16 genes.
The model assigns no subsystems; reactions are grouped by the KEGG pathway of their KEGG reaction, so a group may be only a fragment of its pathway. Arrows are two-way because the pipeline did not curate directions.

- CoA + 3-oxohexanoyl-CoA ⇌ acetyl-CoA(4-) + butanoyl-CoA in the intracellular. butanoyl-CoA:acetyl-CoA C-butanoyltransferase (EC 2.3.1.155, 2.3.1.16, 2.3.1.9), encoded by C427_0296 or C427_1828 or C427_4025.
- H(+) + NADH(2-) + 3-oxohexanoyl-CoA ⇌ (S)-3-hydroxyhexanoyl-CoA + NAD(+) in the intracellular. (S)-hydroxyhexanoyl-CoA:NAD+ oxidoreductase (EC 1.1.1.211, 1.1.1.35), encoded by C427_0297 or C427_1827 or C427_1899 or C427_5358.
- H2O + trans-hex-2-enoyl-CoA ⇌ (S)-3-hydroxyhexanoyl-CoA in the intracellular. (S)-Hydroxyhexanoyl-CoA hydro-lyase (EC 4.2.1.-, 4.2.1.17, 4.2.1.74), encoded by C427_1899 or C427_2667 or C427_3755 or C427_4389 or C427_5358.
- H(+) + NADH(2-) + 3-oxooctanoyl-CoA ⇌ (S)-3-hydroxyoctanoyl-CoA + NAD(+) in the intracellular. (S)-hydroxyoctanoyl-CoA:NAD+ oxidoreductase (EC 1.1.1.211, 1.1.1.35), encoded by C427_0297 or C427_1827 or C427_1899 or C427_5358.
- H2O + trans-oct-2-enoyl-CoA ⇌ (S)-3-hydroxyoctanoyl-CoA in the intracellular. (S)-Hydroxyoctanoyl-CoA hydro-lyase (EC 4.2.1.17, 4.2.1.74), encoded by C427_1899 or C427_2667 or C427_3755 or C427_4389 or C427_5358.
- H(+) + NADH(2-) + 3-oxodecanoyl-CoA ⇌ (S)-3-hydroxydecanoyl-CoA + NAD(+) in the intracellular. (S)-hydroxydecanoyl-CoA:NAD+ oxidoreductase (EC 1.1.1.211, 1.1.1.35), encoded by C427_0297 or C427_1827 or C427_1899 or C427_5358.
- H2O + trans-dec-2-enoyl-CoA ⇌ (S)-3-hydroxydecanoyl-CoA in the intracellular. (S)-Hydroxydecanoyl-CoA hydro-lyase (EC 4.2.1.17, 4.2.1.74), encoded by C427_1899 or C427_2667 or C427_3755 or C427_4389 or C427_5358.
- H(+) + NADH(2-) + 3-oxolauroyl-CoA ⇌ (S)-3-hydroxylauroyl-CoA + NAD(+) in the intracellular. (S)-3-hydroxydodecanoyl-CoA:NAD+ oxidoreductase (EC 1.1.1.211, 1.1.1.35), encoded by C427_0297 or C427_1827 or C427_1899 or C427_5358.
- H2O + trans-dodec-2-enoyl-CoA(4-) ⇌ (S)-3-hydroxylauroyl-CoA in the intracellular. (S)-3-Hydroxydodecanoyl-CoA hydro-lyase (EC 4.2.1.17, 4.2.1.74), encoded by C427_1899 or C427_2667 or C427_3755 or C427_4389 or C427_5358.
- H(+) + NADH(2-) + 3-oxotetradecanoyl-CoA ⇌ (S)-3-hydroxytetradecanoyl-CoA + NAD(+) in the intracellular. (S)-3-Hydroxytetradecanoyl-CoA:NAD+ oxidoreductase (EC 1.1.1.211, 1.1.1.35), encoded by C427_0297 or C427_1827 or C427_1899 or C427_5358.
- H2O + trans-tetradec-2-enoyl-CoA ⇌ (S)-3-hydroxytetradecanoyl-CoA in the intracellular. (S)-3-Hydroxytetradecanoyl-CoA hydro-lyase (EC 4.2.1.17, 4.2.1.74), encoded by C427_1899 or C427_2667 or C427_3755 or C427_4389 or C427_5358.
- H(+) + NADH(2-) + 3-oxopalmitoyl-CoA(4-) ⇌ NAD(+) + (S)-3-hydroxypalmitoyl-CoA in the intracellular. (S)-3-Hydroxyhexadecanoyl-CoA:NAD+ oxidoreductase (EC 1.1.1.211, 1.1.1.35), encoded by C427_0297 or C427_1827 or C427_1899 or C427_5358.
- H2O + (E)-hexadec-2-enoyl-CoA ⇌ (S)-3-hydroxypalmitoyl-CoA in the intracellular. (S)-3-Hydroxyhexadecanoyl-CoA hydro-lyase (EC 4.2.1.17, 4.2.1.74), encoded by C427_1899 or C427_2667 or C427_3755 or C427_4389 or C427_5358.
- H(+) + (E)-hexadec-2-enoyl-CoA + NADPH ⇌ NADP(+) + palmitoyl-CoA in the intracellular. hexadecanoyl-CoA:NADP+ trans-2-oxidoreductase (EC 1.3.1.38, 1.3.1.8), encoded by C427_2504.
- H(+) + NADPH + trans-tetradec-2-enoyl-CoA ⇌ myristoyl-CoA(4-) + NADP(+) in the intracellular. trans-Tetradec-2-enoyl-CoA reductase (EC 1.3.1.38, 1.3.1.8), encoded by C427_2504.
- H(+) + NADPH + trans-dodec-2-enoyl-CoA(4-) ⇌ lauroyl-CoA(4-) + NADP(+) in the intracellular. trans-Dodec-2-enoyl-CoA reductase (EC 1.3.1.38, 1.3.1.8), encoded by C427_2504.
- H(+) + trans-dec-2-enoyl-CoA + NADPH ⇌ decanoyl-CoA + NADP(+) in the intracellular. trans-Dec-2-enoyl-CoA reductase (EC 1.3.1.38, 1.3.1.8), encoded by C427_2504.
- H(+) + NADPH + trans-oct-2-enoyl-CoA ⇌ octanoyl-CoA(4-) + NADP(+) in the intracellular. trans-Oct-2-enoyl-CoA reductase (EC 1.3.1.38, 1.3.1.8), encoded by C427_2504.
- H(+) + NADPH + trans-hex-2-enoyl-CoA ⇌ NADP(+) + hexanoyl-CoA in the intracellular. trans-Hex-2-enoyl-CoA reductase (EC 1.3.1.38, 1.3.1.8), encoded by C427_2504.
- H2O + palmitoyl-CoA ⇌ H(+) + palmitate + CoA in the intracellular. Palmitoyl-CoA hydrolase (EC 3.1.2.2, 3.1.2.22), encoded by C427_2942 or C427_4006 or C427_2742 or C427_3142 or C427_3507.

Genes: C427_0296, C427_1828, C427_4025, C427_0297, C427_1827, C427_1899, C427_5358, C427_2667, C427_3755, C427_4389, C427_2942, C427_4006, C427_2742, C427_3142, C427_3507, C427_2504